C_symbiosum (DriesClose/Validation-PaRMMoSaHN): 2-deoxy-D-ribose degradation II
Organism: an organism or community that the file does not name
3 reactions and 4 genes.

- 2 Acetyl-CoA ⇌ CoA + Acetoacetyl-CoA in the cytosol. Acetyl-CoA:acetyl-CoA C-acetyltransferase (EC 2.3.1.16, 2.3.1.9), encoded by NOEMGP_10645 or NOEMGP_14215 or NOEMGP_15040.
- Acetyl-CoA + Butyryl-CoA ⇌ CoA + 3-Oxohexanoyl-CoA in the cytosol. butanoyl-CoA:acetyl-CoA C-butanoyltransferase (EC 2.3.1.9, 2.3.1.16), encoded by NOEMGP_10645 or NOEMGP_14215 or NOEMGP_15040.
- ATP + Glycerate → H+ + ADP + 2-Phospho-D-glycerate in the cytosol. ATP:(R)-glycerate 2-phosphotransferase (EC 2.7.1.31), encoded by NOEMGP_14315.

Genes: NOEMGP_10645, NOEMGP_14215, NOEMGP_15040, NOEMGP_14315